One subsystem of EMBL GEMs Bacillus simplex SH B26, a genome-scale metabolic model of Bacillus simplex SH B26: 118 reactions and 66 genes.
The model file names no subsystems; reactions are grouped by the subsystem or pathway that their identifiers have in BiGG, VMH, KEGG or MetaCyc, so a group may be only a fragment of its pathway.

1. 1,2 diacylglycerol transport via flipping (periplasm to cytoplasm, n-C14:1)
   1,2-Diacyl-sn-glycerol (ditetradec-7-enoyl, n-C14:1) [periplasm] → 1,2-Diacyl-sn-glycerol (ditetradec-7-enoyl, n-C14:1) [cytosol]

2. 1,2 diacylglycerol transport via flipping (periplasm to cytoplasm, n-C16:0)
   1,2-Diacyl-sn-glycerol (dihexadecanoyl, n-C16:0) [periplasm] → 1,2-Diacyl-sn-glycerol (dihexadecanoyl, n-C16:0) [cytosol]

3. 1,2 diacylglycerol transport via flipping (periplasm to cytoplasm, n-C18:0)
   1,2-Diacyl-sn-glycerol (dioctadecanoyl, n-C18:0) [periplasm] → 1,2-Diacyl-sn-glycerol (dioctadecanoyl, n-C18:0) [cytosol]

4. 1,2 diacylglycerol transport via flipping (periplasm to cytoplasm, n-C18:1)
   1,2-Diacyl-sn-glycerol (dioctadec-11-enoyl, n-C18:1) [periplasm] → 1,2-Diacyl-sn-glycerol (dioctadec-11-enoyl, n-C18:1) [cytosol]

5. 2-Acyl-sn-glycero-3-phosphoethanolamine (n-C12:0) transporter via facilitated diffusion (periplasm)
   2-Acyl-sn-glycero-3-phosphoethanolamine (n-C12:0) [periplasm] → 2-Acyl-sn-glycero-3-phosphoethanolamine (n-C12:0) [cytosol]

6. 2-Acyl-sn-glycero-3-phosphoethanolamine (n-C14:0) transporter via facilitated diffusion (periplasm)
   2-Acyl-sn-glycero-3-phosphoethanolamine (n-C14:0) [periplasm] → 2-Acyl-sn-glycero-3-phosphoethanolamine (n-C14:0) [cytosol]

7. 2-Acyl-sn-glycero-3-phosphoethanolamine (n-C14:1) transporter via facilitated diffusion (periplasm)
   2-Acyl-sn-glycero-3-phosphoethanolamine (n-C14:1) [periplasm] → 2-Acyl-sn-glycero-3-phosphoethanolamine (n-C14:1) [cytosol]

8. 2-Acyl-sn-glycero-3-phosphoethanolamine (n-C16:0) transporter via facilitated diffusion (periplasm)
   2-Acyl-sn-glycero-3-phosphoethanolamine (n-C16:0) [periplasm] → 2-Acyl-sn-glycero-3-phosphoethanolamine (n-C16:0) [cytosol]

9. 2-Acyl-sn-glycero-3-phosphoethanolamine (n-C16:1) transporter via facilitated diffusion (periplasm)
   2-Acyl-sn-glycero-3-phosphoethanolamine (n-C16:1) [periplasm] → 2-Acyl-sn-glycero-3-phosphoethanolamine (n-C16:1) [cytosol]

10. 2-Acyl-sn-glycero-3-phosphoethanolamine (n-C18:0) transporter via facilitated diffusion (periplasm)
   2-Acyl-sn-glycero-3-phosphoethanolamine (n-C18:0) [periplasm] → 2-Acyl-sn-glycero-3-phosphoethanolamine (n-C18:0) [cytosol]

11. 2-Acyl-sn-glycero-3-phosphoethanolamine (n-C18:1) transporter via facilitated diffusion (periplasm)
   2-Acyl-sn-glycero-3-phosphoethanolamine (n-C18:1) [periplasm] → 2-Acyl-sn-glycero-3-phosphoethanolamine (n-C18:1) [cytosol]

12. 2DHGLCNkt tpp
   H+ [periplasm] + 2-Dehydro-D-gluconate [periplasm] → H+ [cytosol] + 2-Dehydro-D-gluconate [cytosol]

13. 4-hydroxybenzoaldehyde transport in via proton symport  (periplasm)
   H+ [periplasm] + 4-Hydroxybenzaldehyde [periplasm] → H+ [cytosol] + 4-Hydroxybenzaldehyde [cytosol]

14. 4 hydroxyphenylacetate transport in via proton symport periplasm
   H+ [periplasm] + 4-Hydroxyphenylacetate [periplasm] → H+ [cytosol] + 4-Hydroxyphenylacetate [cytosol]
   Genes: WP_061461151.1 or WP_061462846.1

15. Acetoacetate transport via proton symport  (periplasm)
   Acetoacetate [periplasm] + H+ [periplasm] ⇌ Acetoacetate [cytosol] + H+ [cytosol]
   Genes: WP_061466189.1

16. D-alanyl-D-alanine (DalaDala) transport via ABC system (periplasm)
   ATP [cytosol] + H2O [cytosol] + D-Alanyl-D-alanine [periplasm] → ADP [cytosol] + D-Alanyl-D-alanine [cytosol] + H+ [cytosol] + Phosphate [cytosol]
   Genes: WP_061462189.1 and WP_061465649.1 and WP_061465651.1 and WP_061465653.1 and WP_061465655.1

17. L-alanine transport in via proton symport (periplasm)
   L-Alanine [periplasm] + H+ [periplasm] → L-Alanine [cytosol] + H+ [cytosol]
   Genes: WP_061461661.1 or WP_061461662.1

18. L-arabinose transport via proton antiport (periplasm)
   L-Arabinose [cytosol] + H+ [periplasm] → H+ [cytosol] + L-Arabinose [periplasm]
   Genes: WP_061464474.1

19. L-arginine transport via ABC system (periplasm), EC 3.6.3.21
   ATP [cytosol] + H2O [cytosol] + L-Arginine [periplasm] → ADP [cytosol] + L-Arginine [cytosol] + H+ [cytosol] + Phosphate [cytosol]
   Genes: WP_061461716.1 and WP_061461717.1

20. Aspartate transport via proton symport (2 H) (periplasm)
   L-Aspartate [periplasm] + 2 H+ [periplasm] → L-Aspartate [cytosol] + 2 H+ [cytosol]
   Genes: WP_081108674.1

21. L-aspartate transport in via proton symport (periplasm)
   L-Aspartate [periplasm] + H+ [periplasm] → L-Aspartate [cytosol] + H+ [cytosol]
   Genes: WP_061464737.1

22. Beta-alanine transport in via proton symport (periplasm)
   Beta-Alanine [periplasm] + H+ [periplasm] → Beta-Alanine [cytosol] + H+ [cytosol]
   Genes: WP_061461661.1 or WP_061461662.1

23. Butanol transport via proton symport (periplasm)
   H+ [periplasm] + Butanol [periplasm] ⇌ H+ [cytosol] + Butanol [cytosol]

24. Butyrate transport via proton symport, reversible (periplasm)
   Butyrate (n-C4:0) [periplasm] + H+ [periplasm] ⇌ Butyrate (n-C4:0) [cytosol] + H+ [cytosol]
   Genes: WP_061466189.1

25. Benzaldehyde transport in via proton symport (periplasm)
   H+ [periplasm] + Benzaldehyde [periplasm] → H+ [cytosol] + Benzaldehyde [cytosol]

26. Benzoate transport in via proton symport (periplasm)
   H+ [periplasm] + Benzoate [periplasm] → H+ [cytosol] + Benzoate [cytosol]
   Genes: WP_061463137.1

27. Catechol transport via diffusion   periplasm
   Catechol [periplasm] ⇌ Catechol [cytosol]

28. Cellobiose transport via PEPPyr PTS
   Phosphoenolpyruvate [cytosol] + Cellobiose [extracellular space] → Pyruvate [cytosol] + 6pgg c [cytosol]
   Genes: (WP_061462235.1 and WP_061462236.1 and WP_061463754.1) or (WP_061462235.1 and WP_061462236.1 and WP_061462489.1 and WP_061463754.1 and WP_061466027.1)

29. L-Cysteinylglycine (Cys-Gly) transport via ABC system (periplasm)
   ATP [cytosol] + H2O [cytosol] + Cys-Gly [periplasm] → ADP [cytosol] + Cys-Gly [cytosol] + H+ [cytosol] + Phosphate [cytosol]
   Genes: WP_061462189.1 and WP_061465649.1 and WP_061465651.1 and WP_061465653.1 and WP_061465655.1

30. CITt kt
   Citrate [periplasm] + H+ [periplasm] → Citrate [cytosol] + H+ [cytosol]
   Genes: WP_061463085.1

31. CO2 transporter via diffusion (periplasm)
   CO2 [periplasm] ⇌ CO2 [cytosol]
   Genes: none (spontaneous)

32. Cobalt transport out via proton antiporter (periplasm)
   Co2+ [cytosol] + H+ [periplasm] + Potassium [periplasm] → H+ [cytosol] + Potassium [cytosol] + Co2+ [periplasm]

33. L-carnitine outward transport (H+ antiport)
   L-Carnitine [periplasm] + H+ [periplasm] ⇌ L-Carnitine [cytosol] + H+ [cytosol]

34. Chromate transport via ABC system (periplasm)
   ATP [cytosol] + H2O [cytosol] + Chromate [periplasm] → ADP [cytosol] + H+ [cytosol] + Phosphate [cytosol] + Chromate [cytosol]
   Genes: WP_061462163.1 and WP_061462164.1 and WP_061462165.1 and WP_081108732.1

35. D-alanine transport in via proton symport (periplasm)
   D-Alanine [periplasm] + H+ [periplasm] → D-Alanine [cytosol] + H+ [cytosol]
   Genes: WP_061461661.1 or WP_061461662.1

36. D-arabinose transport via proton antiport (periplasm)
   H+ [periplasm] + D Arabinose [cytosol] → H+ [cytosol] + D Arabinose [periplasm]
   Genes: WP_061464409.1 or WP_061464474.1

37. D-serine transport in via proton symport (periplasm)
   H+ [periplasm] + D-Serine [periplasm] → H+ [cytosol] + D-Serine [cytosol]
   Genes: WP_061461661.1 or WP_061461662.1

38. Ethanol reversible transport via diffusion (periplasm)
   Ethanol [periplasm] ⇌ Ethanol [cytosol]
   Genes: none (spontaneous)

39. Fatty-acid--CoA ligase (isovalerate transport via vectoral Co-A coupling)
   ATP [cytosol] + CoA [cytosol] + H+ [periplasm] + 3-Methylbutanoic acid [periplasm] → AMP [cytosol] + H+ [cytosol] + Diphosphate [cytosol] + Isovaleryl-CoA [cytosol]

40. Iron (II) transport via ABC system (GTP) (periplasm)
   GTP [cytosol] + H2O [cytosol] + Fe2+ [periplasm] → Fe2+ [cytosol] + GDP [cytosol] + H+ [cytosol] + Phosphate [cytosol]
   Genes: WP_061462388.1

41. Iron (III) transport via ABC system (GTP) (periplasm)
   GTP [cytosol] + H2O [cytosol] + Fe3+ [periplasm] → Fe3+ [cytosol] + GDP [cytosol] + H+ [cytosol] + Phosphate [cytosol]
   Genes: WP_061462388.1

42. Fructoselysine transport via proton symport (periplasm)
   Fructoselysine [periplasm] + H+ [periplasm] → Fructoselysine [cytosol] + H+ [cytosol]
   Genes: WP_061462589.1

43. Fumarate transport via proton symport (2 H) (periplasm)
   Fumarate [periplasm] + 2 H+ [periplasm] → Fumarate [cytosol] + 2 H+ [cytosol]
   Genes: WP_081108674.1

44. Sn-glycerol-3-phosphoglycerol transport via ABC system (periplasm)
   ATP [cytosol] + H2O [cytosol] + Glycerophosphoglycerol [periplasm] → ADP [cytosol] + Glycerophosphoglycerol [cytosol] + H+ [cytosol] + Phosphate [cytosol]

45. D-galactarte transport via proton symport, reversible (periplasm)
   D-Galactarate [periplasm] + H+ [periplasm] ⇌ D-Galactarate [cytosol] + H+ [cytosol]
   Genes: WP_061464594.1

46. D-gluconate transport via proton symport, reversible (periplasm)
   D-Gluconate [periplasm] + H+ [periplasm] ⇌ D-Gluconate [cytosol] + H+ [cytosol]
   Genes: WP_061463024.1

47. D-glucarate transport via proton symport, reversible (periplasm)
   D-Glucarate [periplasm] + H+ [periplasm] ⇌ D-Glucarate [cytosol] + H+ [cytosol]
   Genes: WP_061464594.1

48. L-glutamate transport via proton symport, reversible (periplasm)
   L-Glutamate [periplasm] + H+ [periplasm] ⇌ L-Glutamate [cytosol] + H+ [cytosol]
   Genes: WP_061464737.1

49. 4-aminobutyrate/glutamate antiport (periplasm)
   4-Aminobutanoate [cytosol] + L-Glutamate [periplasm] ⇌ L-Glutamate [cytosol] + 4-Aminobutanoate [periplasm]

50. 4-aminobutyrate transport in via proton symport (periplasm)
   4-Aminobutanoate [periplasm] + H+ [periplasm] → 4-Aminobutanoate [cytosol] + H+ [cytosol]
   Genes: WP_061464557.1

51. D-glycerate transport via proton symport, reversible (periplasm)
   (R)-Glycerate [periplasm] + H+ [periplasm] ⇌ (R)-Glycerate [cytosol] + H+ [cytosol]
   Genes: WP_061464594.1

52. Glycolate transport via proton symport, reversible (periplasm)
   Glycolate [periplasm] + H+ [periplasm] ⇌ Glycolate [cytosol] + H+ [cytosol]
   Genes: WP_061463670.1

53. Glycerol transport via channel (periplasm)
   Glycerol [cytosol] ⇌ Glycerol [periplasm]
   Genes: none (spontaneous)

54. Glycine transport in via proton symport (periplasm)
   Glycine [periplasm] + H+ [periplasm] → Glycine [cytosol] + H+ [cytosol]
   Genes: WP_061461661.1 or WP_061461662.1

55. H2O transport via diffusion (periplasm)
   H2O [periplasm] ⇌ H2O [cytosol]
   Genes: none (spontaneous)

56. Hydrogen transport diffusion (periplasm)
   H2 [periplasm] ⇌ H2 [cytosol]
   Genes: none (spontaneous)

57. Hexanoate transport via proton symport, reversible (periplasm)
   H+ [periplasm] + Hexanoate (n-C6:0) [periplasm] ⇌ H+ [cytosol] + Hexanoate (n-C6:0) [cytosol]
   Genes: WP_061466189.1

58. L-histidine transport via ABC system (periplasm), EC 3.6.3.21
   ATP [cytosol] + H2O [cytosol] + L-Histidine [periplasm] → ADP [cytosol] + H+ [cytosol] + L-Histidine [cytosol] + Phosphate [cytosol]
   Genes: WP_061461716.1 and WP_061461717.1

59. L-histidine reversible transport via proton symport (periplasm)
   H+ [periplasm] + L-Histidine [periplasm] ⇌ H+ [cytosol] + L-Histidine [cytosol]
   Genes: WP_061462159.1 or WP_081108897.1

60. ICITt kt
   H+ [periplasm] + Isocitrate [periplasm] ⇌ H+ [cytosol] + Isocitrate [cytosol]
   Genes: WP_061463085.1

61. L-alanyl-L-glutamate transport in via proton symport (periplasm)
   L-alanine-L-glutamate [periplasm] + H+ [periplasm] → L-alanine-L-glutamate [cytosol] + H+ [cytosol]
   Genes: WP_061465275.1

62. D-Malate transport via proton symport (2 H) (periplasm)
   2 H+ [periplasm] + D-Malate [periplasm] → 2 H+ [cytosol] + D-Malate [cytosol]
   Genes: WP_081108674.1

63. Malate transport via proton symport (2 H) (periplasm)
   2 H+ [periplasm] + L-Malate [periplasm] → 2 H+ [cytosol] + L-Malate [cytosol]
   Genes: WP_081108674.1

64. Melibiose transport in via antiport (periplasm)
   Melibiose [cytosol] + H+ [periplasm] → H+ [cytosol] + Melibiose [periplasm]
   Genes: WP_061464474.1

65. Methanol reversible transport via diffusion (periplasm)
   Methanol [periplasm] ⇌ Methanol [cytosol]
   Genes: none (spontaneous)

66. S-methylmethionine permease (periplasm)
   H+ [periplasm] + S-Methyl-L-methionine [periplasm] → H+ [cytosol] + S-Methyl-L-methionine [cytosol]
   Genes: WP_061462159.1

67. Nickel transport out via antiport (periplasm)
   Nickel [cytosol] + H+ [periplasm] + Potassium [periplasm] → H+ [cytosol] + Potassium [cytosol] + Nickel [periplasm]

68. Oxaloacetate transport via proton symport 2 H  periplasm
   2 H+ [periplasm] + Oxaloacetate [periplasm] → 2 H+ [cytosol] + Oxaloacetate [cytosol]
   Genes: WP_081108674.1

69. Orotate transport via proton symport (2 H) (periplasm)
   2 H+ [periplasm] + Orotate [periplasm] → 2 H+ [cytosol] + Orotate [cytosol]
   Genes: WP_081108674.1

70. Oxalate:Formate antiporter (periplasm)
   Formate [cytosol] + Oxalate [periplasm] ⇌ Oxalate [cytosol] + Formate [periplasm]
   Genes: WP_061463404.1

71. Phosphatidate transport via ABC system (n-C12:0, periplasm)
   ATP [cytosol] + H2O [cytosol] + 1,2-didodecanoyl-sn-glycerol 3-phosphate [cytosol] → ADP [cytosol] + H+ [cytosol] + Phosphate [cytosol] + 1,2-didodecanoyl-sn-glycerol 3-phosphate [periplasm]
   Genes: WP_061440419.1 or WP_061461736.1 or WP_061462832.1

72. Phosphatidate transport via ABC system (n-C14:0, periplasm)
   ATP [cytosol] + H2O [cytosol] + 1,2-ditetradecanoyl-sn-glycerol 3-phosphate [cytosol] → ADP [cytosol] + H+ [cytosol] + Phosphate [cytosol] + 1,2-ditetradecanoyl-sn-glycerol 3-phosphate [periplasm]
   Genes: WP_061440419.1 or WP_061461736.1 or WP_061462832.1

73. Phosphatidate transport via ABC system (n-C14:1, periplasm)
   ATP [cytosol] + H2O [cytosol] + 1,2-ditetradec-7-enoyl-sn-glycerol 3-phosphate [cytosol] → ADP [cytosol] + H+ [cytosol] + Phosphate [cytosol] + 1,2-ditetradec-7-enoyl-sn-glycerol 3-phosphate [periplasm]
   Genes: WP_061440419.1 or WP_061461736.1 or WP_061462832.1

74. Phosphatidate transport via ABC system (n-C16:0, periplasm)
   ATP [cytosol] + H2O [cytosol] + 1,2-dihexadecanoyl-sn-glycerol 3-phosphate [cytosol] → ADP [cytosol] + H+ [cytosol] + Phosphate [cytosol] + 1,2-dihexadecanoyl-sn-glycerol 3-phosphate [periplasm]
   Genes: WP_061440419.1 or WP_061461736.1 or WP_061462832.1

75. Phosphatidate transport via ABC system (n-C16:1, periplasm)
   ATP [cytosol] + H2O [cytosol] + 1,2-dihexadec-9-enoyl-sn-glycerol 3-phosphate [cytosol] → ADP [cytosol] + H+ [cytosol] + Phosphate [cytosol] + 1,2-dihexadec-9-enoyl-sn-glycerol 3-phosphate [periplasm]
   Genes: WP_061440419.1 or WP_061461736.1 or WP_061462832.1

76. Phosphatidate transport via ABC system (n-C18:0, periplasm)
   ATP [cytosol] + H2O [cytosol] + 1,2-dioctadecanoyl-sn-glycerol 3-phosphate [cytosol] → ADP [cytosol] + H+ [cytosol] + Phosphate [cytosol] + 1,2-dioctadecanoyl-sn-glycerol 3-phosphate [periplasm]
   Genes: WP_061440419.1 or WP_061461736.1 or WP_061462832.1

77. Phosphatidate transport via ABC system (n-C18:1, periplasm)
   ATP [cytosol] + H2O [cytosol] + 1,2-dioctadec-11-enoyl-sn-glycerol 3-phosphate [cytosol] → ADP [cytosol] + H+ [cytosol] + Phosphate [cytosol] + 1,2-dioctadec-11-enoyl-sn-glycerol 3-phosphate [periplasm]
   Genes: WP_061440419.1 or WP_061461736.1 or WP_061462832.1

78. Phenylacetic acid transport via sodium symport MSF
   Sodium [periplasm] + Phenylacetic acid [periplasm] ⇌ Sodium [cytosol] + Phenylacetic acid [cytosol]

79. Phosphatidylethanolamine transport via ABC system (n-C12:0, periplasm)
   ATP [cytosol] + H2O [cytosol] + Phosphatidylethanolamine (didodecanoyl, n-C12:0) [cytosol] → ADP [cytosol] + H+ [cytosol] + Phosphate [cytosol] + Phosphatidylethanolamine (didodecanoyl, n-C12:0) [periplasm]
   Genes: WP_061440419.1 or WP_061461736.1 or WP_061462832.1 or WP_061463452.1

80. Phosphatidylethanolamine transport via ABC system (n-C14:0, periplasm)
   ATP [cytosol] + H2O [cytosol] + Phosphatidylethanolamine (ditetradecanoyl, n-C14:0) [cytosol] → ADP [cytosol] + H+ [cytosol] + Phosphate [cytosol] + Phosphatidylethanolamine (ditetradecanoyl, n-C14:0) [periplasm]
   Genes: WP_061440419.1 or WP_061461736.1 or WP_061462832.1

81. Phosphatidylethanolamine transport via ABC system (n-C14:1, periplasm)
   ATP [cytosol] + H2O [cytosol] + Phosphatidylethanolamine (ditetradec-7-enoyl, n-C14:1) [cytosol] → ADP [cytosol] + H+ [cytosol] + Phosphate [cytosol] + Phosphatidylethanolamine (ditetradec-7-enoyl, n-C14:1) [periplasm]
   Genes: WP_061440419.1 or WP_061461736.1 or WP_061462832.1

82. Phosphatidylethanolamine transport via ABC system (n-C16:0, periplasm)
   ATP [cytosol] + H2O [cytosol] + Phosphatidylethanolamine (dihexadecanoyl, n-C16:0) [cytosol] → ADP [cytosol] + H+ [cytosol] + Phosphate [cytosol] + Phosphatidylethanolamine (dihexadecanoyl, n-C16:0) [periplasm]
   Genes: WP_061440419.1 or WP_061461736.1 or WP_061462832.1 or WP_061463452.1

83. Phosphatidylethanolamine transport via ABC system (n-C16:1, periplasm)
   ATP [cytosol] + H2O [cytosol] + Phosphatidylethanolamine (dihexadec-9enoyl, n-C16:1) [cytosol] → ADP [cytosol] + H+ [cytosol] + Phosphate [cytosol] + Phosphatidylethanolamine (dihexadec-9enoyl, n-C16:1) [periplasm]
   Genes: WP_061440419.1 or WP_061461736.1 or WP_061462832.1 or WP_061463452.1

84. Phosphatidylethanolamine transport via ABC system (n-C18:0, periplasm)
   ATP [cytosol] + H2O [cytosol] + Phosphatidylethanolamine (dioctadecanoyl, n-C18:0) [cytosol] → ADP [cytosol] + H+ [cytosol] + Phosphate [cytosol] + Phosphatidylethanolamine (dioctadecanoyl, n-C18:0) [periplasm]
   Genes: WP_061440419.1 or WP_061461736.1 or WP_061462832.1 or WP_061463452.1

85. Phosphatidylethanolamine transport via ABC system (n-C18:1, periplasm)
   ATP [cytosol] + H2O [cytosol] + Phosphatidylethanolamine (dioctadec-11-enoyl, n-C18:1) [cytosol] → ADP [cytosol] + H+ [cytosol] + Phosphate [cytosol] + Phosphatidylethanolamine (dioctadec-11-enoyl, n-C18:1) [periplasm]
   Genes: WP_061440419.1 or WP_061461736.1 or WP_061462832.1 or WP_061463452.1

86. Phosphatidylglycerol transport via ABC system (n-C12:0, periplasm)
   ATP [cytosol] + H2O [cytosol] + Phosphatidylglycerol (didodecanoyl, n-C12:0) [cytosol] → ADP [cytosol] + H+ [cytosol] + Phosphate [cytosol] + Phosphatidylglycerol (didodecanoyl, n-C12:0) [periplasm]
   Genes: WP_061440419.1 or WP_061461736.1 or WP_061462832.1

87. Phosphatidylglycerol transport via ABC system (n-C14:0, periplasm)
   ATP [cytosol] + H2O [cytosol] + Phosphatidylglycerol (ditetradecanoyl, n-C14:0) [cytosol] → ADP [cytosol] + H+ [cytosol] + Phosphate [cytosol] + Phosphatidylglycerol (ditetradecanoyl, n-C14:0) [periplasm]
   Genes: WP_061440419.1 or WP_061461736.1 or WP_061462832.1

88. Phosphatidylglycerol transport via ABC system (n-C14:1, periplasm)
   ATP [cytosol] + H2O [cytosol] + Phosphatidylglycerol (ditetradec-7-enoyl, n-C14:1) [cytosol] → ADP [cytosol] + H+ [cytosol] + Phosphate [cytosol] + Phosphatidylglycerol (ditetradec-7-enoyl, n-C14:1) [periplasm]
   Genes: WP_061440419.1 or WP_061461736.1 or WP_061462832.1

89. Phosphatidylglycerol transport via ABC system (n-C16:0, periplasm)
   ATP [cytosol] + H2O [cytosol] + Phosphatidylglycerol (dihexadecanoyl, n-C16:0) [cytosol] → ADP [cytosol] + H+ [cytosol] + Phosphate [cytosol] + Phosphatidylglycerol (dihexadecanoyl, n-C16:0) [periplasm]
   Genes: WP_061440419.1 or WP_061461736.1 or WP_061462832.1

90. Phosphatidylglycerol transport via ABC system (n-C16:1, periplasm)
   ATP [cytosol] + H2O [cytosol] + Phosphatidylglycerol (dihexadec-9-enoyl, n-C16:1) [cytosol] → ADP [cytosol] + H+ [cytosol] + Phosphate [cytosol] + Phosphatidylglycerol (dihexadec-9-enoyl, n-C16:1) [periplasm]
   Genes: WP_061440419.1 or WP_061461736.1 or WP_061462832.1

91. Phosphatidylglycerol transport via ABC system (n-C18:0, periplasm)
   ATP [cytosol] + H2O [cytosol] + Phosphatidylglycerol (dioctadecanoyl, n-C18:0) [cytosol] → ADP [cytosol] + H+ [cytosol] + Phosphate [cytosol] + Phosphatidylglycerol (dioctadecanoyl, n-C18:0) [periplasm]
   Genes: WP_061440419.1 or WP_061461736.1 or WP_061462832.1

92. Phosphatidylglycerol transport via ABC system (n-C18:1, periplasm)
   ATP [cytosol] + H2O [cytosol] + Phosphatidylglycerol (dioctadec-11-enoyl, n-C18:1) [cytosol] → ADP [cytosol] + H+ [cytosol] + Phosphate [cytosol] + Phosphatidylglycerol (dioctadec-11-enoyl, n-C18:1) [periplasm]
   Genes: WP_061440419.1 or WP_061461736.1 or WP_061462832.1

93. Protoheme transport via ABC system (periplasm), EC 3.6.3.41
   ATP [cytosol] + H2O [cytosol] + Protoheme [cytosol] → ADP [cytosol] + H+ [cytosol] + Phosphate [cytosol] + Protoheme [periplasm]
   Genes: WP_061464222.1 and WP_061464227.1 and WP_061464228.1

94. H+/Propionate symporter (periplasm)
   H+ [periplasm] + Propionate (n-C3:0) [periplasm] → H+ [cytosol] + Propionate (n-C3:0) [cytosol]

95. 3-phenylpropionate transport via proton symport, reversible (periplasm)
   H+ [periplasm] + Phenylpropanoate [periplasm] ⇌ H+ [cytosol] + Phenylpropanoate [cytosol]
   Genes: WP_061464567.1 or WP_061466103.1

96. L-Prolinylglycine (Pro-Gly) transport via ABC system (periplasm)
   ATP [cytosol] + H2O [cytosol] + L-Prolinylglycine [periplasm] → ADP [cytosol] + H+ [cytosol] + Phosphate [cytosol] + L-Prolinylglycine [cytosol]
   Genes: WP_061462189.1 and WP_061465649.1 and WP_061465651.1 and WP_061465653.1 and WP_061465655.1

97. L-proline reversible transport via proton symport (periplasm)
   H+ [periplasm] + L-Proline [periplasm] ⇌ H+ [cytosol] + L-Proline [cytosol]
   Genes: WP_061461961.1

98. Psicoselysine transport via proton symport (periplasm)
   H+ [periplasm] + Psicoselysine [periplasm] → H+ [cytosol] + Psicoselysine [cytosol]
   Genes: WP_061462589.1

99. Putrescine transport via ABC system (periplasm), EC 3.6.3.31
   ATP [cytosol] + H2O [cytosol] + Putrescine [periplasm] → ADP [cytosol] + H+ [cytosol] + Phosphate [cytosol] + Putrescine [cytosol]
   Genes: WP_061466076.1

100. Putrescine transport in via proton symport
   H+ [periplasm] + Putrescine [periplasm] → H+ [cytosol] + Putrescine [cytosol]
   Genes: WP_081109016.1

101. D-ribose transport via ABC system (periplasm), EC 3.6.3.17
   ATP [cytosol] + H2O [cytosol] + D-Ribose [periplasm] → ADP [cytosol] + H+ [cytosol] + Phosphate [cytosol] + D-Ribose [cytosol]
   Genes: WP_061461369.1

102. Salmochelin S4 transport via ABC system periplasm
   ATP [cytosol] + H2O [cytosol] + Salmochelin-S4 [cytosol] → ADP [cytosol] + H+ [cytosol] + Phosphate [cytosol] + Salmochelin-S4 [periplasm]

103. Salicin transport via PEPPyr  periplasm
   Phosphoenolpyruvate [cytosol] + Salicin [periplasm] → Pyruvate [cytosol] + Salicin 6-phosphate [cytosol]

104. Shikimate transport in via proton symport (periplasm)
   H+ [periplasm] + Shikimate [periplasm] → H+ [cytosol] + Shikimate [cytosol]
   Genes: WP_061461801.1

105. Sulfite transport via ABC system (periplasm)
   ATP [cytosol] + H2O [cytosol] + Sulfite [periplasm] → ADP [cytosol] + H+ [cytosol] + Phosphate [cytosol] + Sulfite [cytosol]
   Genes: WP_061462163.1 and WP_061462164.1 and WP_061462165.1 and WP_081108732.1

106. Spermidine transport out via proton antiport (periplasm)
   Spermidine [cytosol] + H+ [periplasm] → H+ [cytosol] + Spermidine [periplasm]
   Genes: WP_061466043.1 or (WP_061462684.1 and WP_061466043.1) or (WP_061464506.1 and WP_061466043.1)

107. Succinate transport via proton symport (2 H) (periplasm)
   2 H+ [periplasm] + Succinate [periplasm] → 2 H+ [cytosol] + Succinate [cytosol]
   Genes: WP_081108674.1

108. L-tyrosine reversible transport via proton symport (periplasm)
   H+ [periplasm] + L-Tyrosine [periplasm] ⇌ H+ [cytosol] + L-Tyrosine [cytosol]
   Genes: WP_061461708.1 or WP_061461961.1 or WP_061462159.1 or WP_081108897.1

109. UHBZ1t LPAREN pp RPAREN
   H+ [periplasm] + 4-Hydroxybenzoate [periplasm] ⇌ 4-Hydroxybenzoate [cytosol] + H+ [cytosol]

110. L-cysteine uptake via ABC system (periplasm), EC 3.6.3.21
   ATP [cytosol] + H2O [cytosol] + L-Cysteine [periplasm] → ADP [cytosol] + L-Cysteine [cytosol] + H+ [cytosol] + Phosphate [cytosol]
   Genes: WP_061461716.1 and WP_061465865.1 and WP_061465868.1

111. L-cysteine export via facilitated transport
   L-Cysteine [cytosol] → L-Cysteine [periplasm]
   Genes: WP_061462837.1 or WP_061463140.1

112. Glutathione export via ABC system (cytoplasm to periplasm)
   ATP [cytosol] + Reduced glutathione [cytosol] + H2O [cytosol] → ADP [cytosol] + H+ [cytosol] + Phosphate [cytosol] + Reduced glutathione [periplasm]
   Genes: WP_061461979.1

113. Reduced glutathione via ABC system (periplasm)
   ATP [cytosol] + H2O [cytosol] + Reduced glutathione [periplasm] → ADP [cytosol] + Reduced glutathione [cytosol] + H+ [cytosol] + Phosphate [cytosol]
   Genes: (WP_061462189.1 and WP_061464890.1 and WP_061464895.1 and WP_061464897.1) or (WP_061462189.1 and WP_061464893.1 and WP_061464895.1 and WP_061464897.1)

114. Lactose transport via proton aniport (periplasm)
   Lactose [cytosol] + H+ [periplasm] → H+ [cytosol] + Lactose [periplasm]
   Genes: WP_061464474.1

115. Lactose transport via proton symport (periplasm)
   H+ [periplasm] + Lactose [periplasm] ⇌ H+ [cytosol] + Lactose [cytosol]

116. L-lysine transport via ABC system (periplasm), EC 3.6.3.21
   ATP [cytosol] + H2O [cytosol] + L-Lysine [periplasm] → ADP [cytosol] + H+ [cytosol] + L-Lysine [cytosol] + Phosphate [cytosol]
   Genes: WP_061461716.1 and WP_061461717.1

117. L-lysine transport out via proton antiport (cytoplasm to periplasm)
   L-Lysine [cytosol] + H+ [periplasm] → H+ [cytosol] + L-Lysine [periplasm]
   Genes: WP_061464577.1

118. L-lysine transport in via proton symport (periplasm)
   H+ [periplasm] + L-Lysine [periplasm] → H+ [cytosol] + L-Lysine [cytosol]
   Genes: WP_061464610.1

Genes: WP_061461151.1, WP_061462846.1, WP_061464557.1, WP_061466189.1, WP_061462189.1, WP_061465649.1, WP_061465651.1, WP_061465653.1, WP_061465655.1, WP_061461661.1, WP_061461662.1, WP_061464474.1, WP_061461716.1, WP_061461717.1, WP_081108674.1, WP_061464737.1, WP_061463137.1, WP_061462235.1, WP_061462236.1, WP_061463754.1, WP_061462489.1, WP_061466027.1, WP_061463085.1, WP_061462163.1, WP_061462164.1, WP_061462165.1, WP_081108732.1, WP_061465865.1, WP_061465868.1, WP_061462837.1, WP_061463140.1, WP_061464409.1, WP_061462388.1, WP_061462589.1, WP_061464594.1, WP_061463024.1, WP_061463670.1, WP_061461979.1, WP_061464890.1, WP_061464895.1, WP_061464897.1, WP_061464893.1, WP_061462159.1, WP_081108897.1, WP_061465275.1, WP_061464610.1, WP_061464577.1, WP_061463404.1, WP_061440419.1, WP_061461736.1, WP_061462832.1, WP_061463452.1, WP_061464222.1, WP_061464227.1, WP_061464228.1, WP_061464567.1, WP_061466103.1, WP_061461961.1, WP_061466076.1, WP_081109016.1, WP_061461369.1, WP_061461801.1, WP_061466043.1, WP_061462684.1, WP_061464506.1, WP_061461708.1

Subsystem: Transport, Inner Membrane